A KEGG organism pathway
Organism: Talaromyces marneffei (Eukaryotes > Fungi > Ascomycetes > Eurotiomycetes) (part 6 of 10)
Projected from a reference pathway through KEGG orthologs, so not all of it need apply to this organism.

Further reactions:
  D-Ribose 5-phosphate <=> 5-Phospho-alpha-D-ribose 1-diphosphate. ATP + D-Ribose 5-phosphate <=> AMP + 5-Phospho-alpha-D-ribose 1-diphosphate (R01049, EC 2.7.6.1). Catalysed by ribose-phosphate pyrophosphokinase: EYB26_000423, EYB26_005277, EYB26_007389, EYB26_008592.
  (Glc)3 (GlcNAc)2 (Man)9 (PP-Dol)1 + Protein asparagine <=> Dolichyl diphosphate + (Glc)3 (GlcNAc)2 (Man)9 (Asn)1. Protein asparagine + G00008 <=> Dolichyl diphosphate + G00009 (R05976, EC 2.4.99.18). Catalysed by dolichyl-diphosphooligosaccharide---protein glycosyltransferase: EYB26_007709; dolichyl-diphosphooligosaccharide---protein glycosyltransferase subunit 1 (ribophorin I): EYB26_001356; dolichyl-diphosphooligosaccharide---protein glycosyltransferase subunit 2 (ribophorin II): EYB26_008007; dolichyl-diphosphooligosaccharide---protein glycosyltransferase subunit DAD1/OST2: EYB26_008174; dolichyl-diphosphooligosaccharide---protein glycosyltransferase subunit 3/6: EYB26_001303; dolichyl-diphosphooligosaccharide---protein glycosyltransferase subunit DDOST/WBP1: EYB26_003972.
  ADP + Orthophosphate <=> ATP + H2O. ATP + H2O <=> ADP + Orthophosphate (R00086, EC 3.6.1.5). Catalysed by Golgi apyrase: EYB26_001802.
  D-Ribose 5-phosphate + D-Glyceraldehyde 3-phosphate + L-Glutamine <=> Pyridoxal phosphate. D-Ribose 5-phosphate + D-Glyceraldehyde 3-phosphate + L-Glutamine <=> Pyridoxal phosphate + L-Glutamate + 3 H2O + Orthophosphate (R10089, EC 4.3.3.6). Catalysed by pyridoxal 5'-phosphate synthase pdxS subunit: EYB26_004434; pyridoxal 5'-phosphate synthase pdxT subunit: EYB26_005742.
  2-Oxoadipate <=> Glutaryl-CoA. 2-Oxoadipate + CoA + NAD+ <=> Glutaryl-CoA + CO2 + NADH + H+ (R01933, EC 1.2.1.-). Catalysed by dihydrolipoyl dehydrogenase: EYB26_004808; 2-oxoglutarate dehydrogenase E2 component (dihydrolipoamide succinyltransferase): EYB26_009123.
  3-Dehydroshikimate <=> 3,4-Dihydroxybenzoate. 3-Dehydroshikimate <=> 3,4-Dihydroxybenzoate + H2O (R01627, EC 4.2.1.118). Catalysed by 3-dehydroshikimate dehydratase: EYB26_002339.
  Malonyl-[acyl-carrier protein] + Hexadecanoyl-[acp] <=> 3-Oxostearoyl-[acp]. Hexadecanoyl-[acp] + Malonyl-[acyl-carrier protein] <=> 3-Oxostearoyl-[acp] + Acyl-carrier protein + CO2 (R07762, EC 2.3.1.179, 2.3.1.199). Catalysed by 3-oxoacyl-[acyl-carrier-protein] synthase II: EYB26_005784; fatty acid elongase 3: EYB26_000036, EYB26_004131.
  3-Oxostearoyl-[acp] <=> (3R)-3-Hydroxyoctadecanoyl-[acyl-carrier protein]. 3-Oxostearoyl-[acp] + NADPH + H+ <=> (3R)-3-Hydroxyoctadecanoyl-[acyl-carrier protein] + NADP+ (R07763, EC 1.1.1.100). Catalysed by 3-oxoacyl-[acyl-carrier protein] reductase: EYB26_000516, EYB26_002721, EYB26_003029, EYB26_004247, EYB26_007596.
  Octanoic acid <=> [Lipoyl-carrier protein E2]-N6-octanoyl-L-lysine. ATP + Octanoic acid + Lipoyl-carrier protein E2 <=> [Lipoyl-carrier protein E2]-N6-octanoyl-L-lysine + AMP + Diphosphate (R12429, EC 6.3.1.20). Catalysed by lipoate---protein ligase: EYB26_001119.
  Hexadecanoic acid <=> Palmitoyl-CoA. Palmitoyl-CoA + H2O <=> CoA + Hexadecanoic acid (R01274, EC 3.1.2.22). Catalysed by palmitoyl-protein thioesterase: EYB26_000598.
  Palmitoyl-CoA + Retinol <=> CoA + Retinyl palmitate (R02367, EC 2.3.1.76). Catalysed by diacylglycerol O-acyltransferase 1: EYB26_005723.
  Retinol <=> Retinal. Retinol + NAD+ <=> Retinal + NADH + H+ (R02124, EC 1.1.1.1). Catalysed by S-(hydroxymethyl)glutathione dehydrogenase / alcohol dehydrogenase: EYB26_000658, EYB26_002709; alcohol dehydrogenase, propanol-preferring: EYB26_003593, EYB26_005575, EYB26_008195, EYB26_008794, EYB26_009405.
  Links Retinol and Retinyl ester. Acyl-CoA + Retinol <=> CoA + Retinyl ester (R02366, EC 2.3.1.76). Catalysed by diacylglycerol O-acyltransferase 1: EYB26_005723.
  11-cis-Retinol <=> 11-cis-Retinyl palmitate. Palmitoyl-CoA + 11-cis-Retinol <=> CoA + 11-cis-Retinyl palmitate (R08381, EC 2.3.1.76). Catalysed by diacylglycerol O-acyltransferase 1: EYB26_005723.
  CoA <=> Acyl-carrier protein. CoA + Apo-[acyl-carrier protein] <=> Adenosine 3',5'-bisphosphate + Acyl-carrier protein (R01625, EC 2.7.8.7, 2.7.8.-). Catalysed by holo-[acyl-carrier protein] synthase: EYB26_004575; 4'-phosphopantetheinyl transferase: EYB26_005743.
  Hexadecanoyl-[acp] <=> Palmitoyl-CoA. Hexadecanoyl-[acp] + CoA <=> Palmitoyl-CoA + Acyl-carrier protein (R10700, EC 2.3.1.86). Catalysed by fatty acid synthase subunit beta, fungi type: EYB26_005505, EYB26_006384, EYB26_007408, EYB26_009147.
  Malonyl-CoA <=> Very-long-chain 3-oxoacyl-CoA. Very-long-chain acyl-CoA + Malonyl-CoA <=> Very-long-chain 3-oxoacyl-CoA + CO2 + CoA (R10825, EC 2.3.1.199). Catalysed by fatty acid elongase 3: EYB26_000036, EYB26_004131.
  Acetoacetyl-CoA <=> Acetoacetate. Succinyl-CoA + Acetoacetate <=> Succinate + Acetoacetyl-CoA (R00410, EC 2.8.3.5). Catalysed by 3-oxoacid CoA-transferase: EYB26_004074, EYB26_008209, EYB26_009976.
  Acetoacetyl-CoA <=> Acetoacetate. ATP + Acetoacetate + CoA <=> AMP + Diphosphate + Acetoacetyl-CoA (R01357, EC 6.2.1.16). Catalysed by acetoacetyl-CoA synthetase: EYB26_001729, EYB26_005968, EYB26_006826.
  Acetoacetyl-CoA <=> (S)-3-Hydroxybutanoyl-CoA. (S)-3-Hydroxybutanoyl-CoA + NADP+ <=> Acetoacetyl-CoA + NADPH + H+ (R01976, EC 1.1.1.157). Catalysed by 3-hydroxybutyryl-CoA dehydrogenase: EYB26_004616.
  Episterol <=> 5,7,24(28)-Ergostatrienol. Episterol + 2 Ferrocytochrome b5 + Oxygen + 2 H+ <=> 5,7,24(28)-Ergostatrienol + 2 Ferricytochrome b5 + 2 H2O (R07505). Catalysed by Delta7-sterol 5-desaturase: EYB26_007177, EYB26_009632.
  Carnosine <=> beta-Alanyl-N(pi)-methyl-L-histidine. S-Adenosyl-L-methionine + Carnosine <=> S-Adenosyl-L-homocysteine + beta-Alanyl-N(pi)-methyl-L-histidine (R02144, EC 2.1.1.22). Catalysed by carnosine N-methyltransferase: EYB26_002655.
  3-Oxopropanoate <=> beta-Alanine. beta-Alanine + 2-Oxoglutarate <=> 3-Oxopropanoate + L-Glutamate (R00908, EC 2.6.1.19). Catalysed by 4-aminobutyrate aminotransferase / (S)-3-amino-2-methylpropionate transaminase: EYB26_004510.
  Propanoyl-CoA <=> 2-Methylacetoacetyl-CoA. Propanoyl-CoA + Acetyl-CoA <=> CoA + 2-Methylacetoacetyl-CoA (R00927, EC 2.3.1.16). Catalysed by acetyl-CoA acyltransferase 1: EYB26_005337, EYB26_005535, EYB26_008210.
  Propanoyl-CoA <=> Enzyme N6-(S-propyldihydrolipoyl)lysine. Propanoyl-CoA + Enzyme N6-(dihydrolipoyl)lysine <=> CoA + Enzyme N6-(S-propyldihydrolipoyl)lysine (R10998, EC 2.3.1.168). Catalysed by 2-oxoisovalerate dehydrogenase E2 component (dihydrolipoyl transacylase): EYB26_005421.
  L-Glutamate <=> L-Glutamine. L-Glutamine + H2O <=> L-Glutamate + Ammonia (R00256, EC 6.3.5.5). Catalysed by carbamoyl-phosphate synthase large subunit: EYB26_007678; carbamoyl-phosphate synthase / aspartate carbamoyltransferase: EYB26_008391.
  2-Oxoglutaramate <=> 2-Oxoglutarate. 2-Oxoglutaramate + H2O <=> 2-Oxoglutarate + Ammonia (R00269, EC 3.5.1.3). Catalysed by omega-amidase: EYB26_003843.
  2-Oxoglutarate <=> L-Glutamate. 2 L-Glutamate + NAD+ <=> L-Glutamine + 2-Oxoglutarate + NADH + H+ (R00093, EC 1.4.1.14). Catalysed by glutamate synthase (NADH): EYB26_006835.
  L-Glutamate <=> (S)-1-Pyrroline-5-carboxylate. (S)-1-Pyrroline-5-carboxylate + NAD+ + 2 H2O <=> L-Glutamate + NADH + H+ (R00707, EC 1.2.1.88). Catalysed by 1-pyrroline-5-carboxylate dehydrogenase: EYB26_002642.
  2-Oxoglutarate <=> L-Glutamate. L-Glutamate + NAD+ + H2O <=> 2-Oxoglutarate + Ammonia + NADH + H+ (R00243, EC 1.4.1.2). Catalysed by glutamate dehydrogenase: EYB26_001330.
  Glycine + 2-Oxoglutarate <=> Glyoxylate + L-Glutamate. Glycine + H2O + Oxygen <=> Glyoxylate + Ammonia + Hydrogen peroxide (R00366, EC 1.4.3.3). Catalysed by D-amino-acid oxidase: EYB26_001732, EYB26_003706, EYB26_004870, EYB26_008112.
  Glyoxylate <=> (4R)-4-Hydroxy-2-oxoglutarate. (4R)-4-Hydroxy-2-oxoglutarate <=> Pyruvate + Glyoxylate (R00471, EC 4.1.3.16). Catalysed by 4-hydroxy-2-oxoglutarate aldolase: EYB26_000617, EYB26_004448, EYB26_005107, EYB26_006504, EYB26_009474.
  (4R)-4-Hydroxy-2-oxoglutarate <=> L-erythro-4-Hydroxyglutamate. L-erythro-4-Hydroxyglutamate + 2-Oxoglutarate <=> (4R)-4-Hydroxy-2-oxoglutarate + L-Glutamate (R05052, EC 2.6.1.1). Catalysed by aspartate aminotransferase, cytoplasmic: EYB26_000287, EYB26_004776; aspartate aminotransferase, mitochondrial: EYB26_005243.
  L-erythro-4-Hydroxyglutamate <=> L-1-Pyrroline-3-hydroxy-5-carboxylate. L-1-Pyrroline-3-hydroxy-5-carboxylate + NAD+ + 2 H2O <=> L-erythro-4-Hydroxyglutamate + NADH + H+ (R04444, EC 1.2.1.88). Catalysed by 1-pyrroline-5-carboxylate dehydrogenase: EYB26_002642.
  L-erythro-4-Hydroxyglutamate <=> L-1-Pyrroline-3-hydroxy-5-carboxylate. L-1-Pyrroline-3-hydroxy-5-carboxylate + NADP+ + 2 H2O <=> L-erythro-4-Hydroxyglutamate + NADPH + H+ (R04445, EC 1.2.1.88). Catalysed by 1-pyrroline-5-carboxylate dehydrogenase: EYB26_002642.
  L-erythro-4-Hydroxyglutamate <=> L-4-Hydroxyglutamate semialdehyde. L-erythro-4-Hydroxyglutamate + NADH + H+ <=> L-4-Hydroxyglutamate semialdehyde + NAD+ + H2O (R05051, EC 1.2.1.88). Catalysed by 1-pyrroline-5-carboxylate dehydrogenase: EYB26_002642.
  L-Serine + Glyoxylate <=> Glycine + Hydroxypyruvate. L-Serine + Pyruvate <=> Hydroxypyruvate + L-Alanine (R00585, EC 2.6.1.51). Catalysed by alanine-glyoxylate transaminase / serine-glyoxylate transaminase / serine-pyruvate transaminase: EYB26_000996.
  Pyridoxine <=> Pyridoxine phosphate. ATP + Pyridoxine <=> ADP + Pyridoxine phosphate (R01909, EC 2.7.1.35). Catalysed by pyridoxine kinase: EYB26_008571.
  Glycine <=> L-Threonine. L-Threonine <=> Glycine + Acetaldehyde (R00751, EC 4.1.2.48). Catalysed by threonine aldolase: EYB26_003421, EYB26_006413.
  alpha-Aminopropiononitrile <=> Alanine. alpha-Aminopropiononitrile + 2 H2O <=> Alanine + Ammonia (R03542, EC 3.5.5.1). Catalysed by nitrilase: EYB26_001703, EYB26_002547.
  gamma-Amino-gamma-cyanobutanoate <=> Glutamate. gamma-Amino-gamma-cyanobutanoate + 2 H2O <=> Glutamate + Ammonia (R01887, EC 3.5.5.1). Catalysed by nitrilase: EYB26_001703, EYB26_002547.
  Pyruvate <=> (S)-Lactate. (S)-Lactate + 2 Ferricytochrome c <=> Pyruvate + 2 Ferrocytochrome c + 2 H+ (R00196, EC 1.1.2.3). Catalysed by L-lactate dehydrogenase (cytochrome): EYB26_001187, EYB26_004952, EYB26_008773, EYB26_009226.
  (S)-Lactate <=> Acetate. (S)-Lactate + Oxygen <=> Acetate + CO2 + H2O (R00319, EC 1.13.12.4). Catalysed by lactate 2-monooxygenase: EYB26_007228.
  Acetate <=> Acetyl-CoA. Acetyl-CoA + H2O <=> CoA + Acetate (R00227, EC 3.1.2.1). Catalysed by acetyl-CoA hydrolase: EYB26_009407.
  Acetate <=> Acetyl adenylate. ATP + Acetate <=> Diphosphate + Acetyl adenylate (R00316, EC 6.2.1.1). Catalysed by acetyl-CoA synthetase: EYB26_005323.
  Acetyl adenylate <=> Acetyl-CoA. Acetyl adenylate + CoA <=> AMP + Acetyl-CoA (R00236, EC 6.2.1.1). Catalysed by acetyl-CoA synthetase: EYB26_005323.
  Acetaldehyde <=> Acetate. Acetaldehyde + NAD+ + H2O <=> Acetate + NADH + H+ (R00710, EC 1.2.1.3). Catalysed by aldehyde dehydrogenase (NAD+): EYB26_002486, EYB26_006096, EYB26_006542, EYB26_008367, EYB26_008793, EYB26_009846.
  (R)-Lactate <=> Methylglyoxal. (R)-Lactate <=> Methylglyoxal + H2O (R09796, EC 4.2.1.130). Catalysed by D-lactate dehydratase: EYB26_009521.
  Pyruvate <=> (R)-Lactate. (R)-Lactate + 2 Ferricytochrome c <=> Pyruvate + 2 Ferrocytochrome c + 2 H+ (R00197, EC 1.1.2.4). Catalysed by D-lactate dehydrogenase (cytochrome): EYB26_008893, EYB26_009604.
  Acetyl phosphate <=> Acetate. Acetyl phosphate + H2O <=> Acetate + Orthophosphate (R00317, EC 3.6.1.7). Catalysed by acylphosphatase: EYB26_001379.
  Pyruvate <=> Acetyl-CoA. Pyruvate + CoA + NAD+ <=> Acetyl-CoA + CO2 + NADH + H+ (R00209, EC 1.2.1.104). Catalysed by pyruvate dehydrogenase E1 component subunit alpha: EYB26_002600, EYB26_006907; pyruvate dehydrogenase E1 component subunit beta: EYB26_009152; dihydrolipoyl dehydrogenase: EYB26_004808; pyruvate dehydrogenase E2 component (dihydrolipoyllysine-residue acetyltransferase): EYB26_007386.
  Pyruvate <=> (R)-Lactate. (R)-Lactate + NAD+ <=> Pyruvate + NADH + H+ (R00704, EC 1.1.1.28). Catalysed by D-lactate dehydrogenase: EYB26_000207.
  Pyruvate <=> L-Cysteine. L-Cysteine + H2O <=> Hydrogen sulfide + Pyruvate + Ammonia (R00782, EC 4.4.1.1, 4.4.1.13). Catalysed by cystathionine gamma-lyase: EYB26_007698; cysteine-S-conjugate beta-lyase: EYB26_004555.
  L-Cystine <=> Thiocysteine. L-Cystine + H2O <=> Pyruvate + Ammonia + Thiocysteine (R02408, EC 4.4.1.1, 4.4.1.13). Catalysed by cystathionine gamma-lyase: EYB26_007698; cysteine-S-conjugate beta-lyase: EYB26_004555.
  L-Cysteate <=> 3-Sulfopyruvate. L-Cysteate + 2-Oxoglutarate <=> 3-Sulfopyruvate + L-Glutamate (R02433, EC 2.6.1.1). Catalysed by aspartate aminotransferase, cytoplasmic: EYB26_000287, EYB26_004776; aspartate aminotransferase, mitochondrial: EYB26_005243.
  Pyruvate <=> Mercaptopyruvate. Mercaptopyruvate + Thioredoxin <=> Hydrogen sulfide + Pyruvate + Thioredoxin disulfide (R03105, EC 2.8.1.2). Catalysed by thiosulfate/3-mercaptopyruvate sulfurtransferase: EYB26_000100, EYB26_002586.
  3-Sulfinylpyruvate <=> 3-Sulfino-L-alanine. 3-Sulfino-L-alanine + 2-Oxoglutarate <=> 3-Sulfinylpyruvate + L-Glutamate (R02619, EC 2.6.1.1). Catalysed by aspartate aminotransferase, cytoplasmic: EYB26_000287, EYB26_004776; aspartate aminotransferase, mitochondrial: EYB26_005243.
  3-Sulfino-L-alanine <=> L-Cysteine. L-Cysteine + Oxygen <=> 3-Sulfino-L-alanine (R00893, EC 1.13.11.20). Catalysed by cysteine dioxygenase: EYB26_000934.
  L-Cysteine + [Enzyme]-cysteine <=> [Enzyme]-S-sulfanylcysteine. [Enzyme]-cysteine + L-Cysteine <=> [Enzyme]-S-sulfanylcysteine + L-Alanine (R07460, EC 2.8.1.7). Catalysed by cysteine desulfurase: EYB26_000579.
  3-Sulfino-L-alanine <=> Hypotaurine. 3-Sulfino-L-alanine <=> Hypotaurine + CO2 (R02466, EC 4.1.1.15). Catalysed by glutamate decarboxylase: EYB26_000800, EYB26_002554, EYB26_007214.
  Taurine <=> L-Cysteate. L-Cysteate <=> Taurine + CO2 (R01682, EC 4.1.1.15). Catalysed by glutamate decarboxylase: EYB26_000800, EYB26_002554, EYB26_007214.
  Hypotaurine <=> Taurine. Hypotaurine + NADPH + H+ + Oxygen <=> Taurine + NADP+ + H2O (R12959, EC 1.8.1.-). Catalysed by dimethylaniline monooxygenase (N-oxide forming) / hypotaurine monooxygenase: EYB26_003135, EYB26_007788.
  Pyruvate <=> (R)-Lactate. Pyruvate + (R)-2-Hydroxyglutarate <=> (R)-Lactate + 2-Oxoglutarate (R11593, EC 1.1.99.40). Catalysed by (R)-2-hydroxyglutarate---pyruvate transhydrogenase: EYB26_004184.
  Mercaptopyruvate <=> L-Cysteine. L-Cysteine + 2-Oxoglutarate <=> Mercaptopyruvate + Glutamate (R00896, EC 2.6.1.1). Catalysed by aspartate aminotransferase, cytoplasmic: EYB26_000287, EYB26_004776; aspartate aminotransferase, mitochondrial: EYB26_005243.
  Phosphoenolpyruvate <=> Pyruvate. Nucleoside triphosphate + Pyruvate <=> NDP + Phosphoenolpyruvate (R02320, EC 2.7.1.40). Catalysed by pyruvate kinase: EYB26_007920.
  Glyoxylate <=> Glycolate. Glycolate + NAD+ <=> Glyoxylate + NADH + H+ (R00717, EC 1.1.1.26). Catalysed by glyoxylate reductase: EYB26_002719, EYB26_005405.
  2-Oxoglutarate <=> Succinyl-CoA. 2-Oxoglutarate + CoA + NAD+ <=> Succinyl-CoA + CO2 + NADH + H+ (R08549, EC 1.2.1.105). Catalysed by 2-oxoglutarate dehydrogenase E1 component: EYB26_005385; dihydrolipoyl dehydrogenase: EYB26_004808; 2-oxoglutarate dehydrogenase E2 component (dihydrolipoamide succinyltransferase): EYB26_009123.
  trans,trans-Farnesyl diphosphate <=> Squalene. 2 trans,trans-Farnesyl diphosphate + NADPH + H+ <=> Squalene + 2 Diphosphate + NADP+ (R06223, EC 2.5.1.21). Catalysed by farnesyl-diphosphate farnesyltransferase: EYB26_000118.
  Lanosterol <=> 4,4-Dimethyl-5alpha-cholesta-8,14,24-trien-3beta-ol. Lanosterol + 6 Reduced ferredoxin + 6 H+ + 3 Oxygen <=> 4,4-Dimethyl-5alpha-cholesta-8,14,24-trien-3beta-ol + Formate + 6 Oxidized ferredoxin + 4 H2O (R12323, EC 1.14.15.36). Catalysed by sterol 14alpha-demethylase: EYB26_005602.
  Succinate semialdehyde <=> 2,4-Dihydroxyhept-2-enedioate. Succinate semialdehyde + Pyruvate <=> 2,4-Dihydroxyhept-2-enedioate (R01647, EC 4.1.2.52). Catalysed by 4-hydroxy-2-oxoheptanedioate aldolase: EYB26_000489.
  2-Methylpropanoyl-CoA <=> 2-Methylprop-2-enoyl-CoA. 2-Methylpropanoyl-CoA + Acceptor <=> 2-Methylprop-2-enoyl-CoA + Reduced acceptor (R02661, EC 1.3.8.5, 1.3.8.7). Catalysed by acyl-CoA dehydrogenase: EYB26_004491, EYB26_005889; short-chain 2-methylacyl-CoA dehydrogenase: EYB26_006052.
  2-Methylprop-2-enoyl-CoA <=> (S)-3-Hydroxyisobutyryl-CoA. 2-Methylprop-2-enoyl-CoA + H2O <=> (S)-3-Hydroxyisobutyryl-CoA (R04224, EC 4.2.1.17). Catalysed by enoyl-CoA hydratase: EYB26_003503.
  (S)-3-Hydroxyisobutyryl-CoA <=> (S)-3-Hydroxyisobutyrate. (S)-3-Hydroxyisobutyryl-CoA + H2O <=> CoA + (S)-3-Hydroxyisobutyrate (R05064, EC 3.1.2.4). Catalysed by 3-hydroxyisobutyryl-CoA hydrolase: EYB26_001845.
  (S)-3-Hydroxyisobutyrate <=> (S)-Methylmalonate semialdehyde. (S)-3-Hydroxyisobutyrate + NAD+ <=> (S)-Methylmalonate semialdehyde + NADH + H+ (R05066, EC 1.1.1.31). Catalysed by 3-hydroxyisobutyrate dehydrogenase: EYB26_001105, EYB26_004947; 3-hydroxyisobutyrate/3-hydroxypropionate dehydrogenase: EYB26_001108, EYB26_006771, EYB26_006775, EYB26_008423.
  (S)-Methylmalonate semialdehyde <=> Propanoyl-CoA. (S)-Methylmalonate semialdehyde + CoA + NAD+ <=> Propanoyl-CoA + CO2 + NADH + H+ (R00935, EC 1.2.1.27). Catalysed by malonate-semialdehyde dehydrogenase (acetylating) / methylmalonate-semialdehyde dehydrogenase: EYB26_005196.
  (S)-Methylmalonate semialdehyde <=> Methylmalonate. (S)-Methylmalonate semialdehyde + NAD+ + H2O <=> Methylmalonate + NADH + H+ (R03869, EC 1.2.1.3). Catalysed by aldehyde dehydrogenase (NAD+): EYB26_002486, EYB26_006096, EYB26_006542, EYB26_008367, EYB26_008793, EYB26_009846.
  (S)-Methylmalonate semialdehyde <=> L-3-Aminoisobutanoate. L-3-Aminoisobutanoate + 2-Oxoglutarate <=> (S)-Methylmalonate semialdehyde + L-Glutamate (R04188, EC 2.6.1.22). Catalysed by 4-aminobutyrate aminotransferase / (S)-3-amino-2-methylpropionate transaminase: EYB26_004510.
  2-Methylpropanoyl-CoA <=> [Dihydrolipoyllysine-residue (2-methylpropanoyl)transferase] S-(2-methylpropanoyl)dihydrolipoyllysine. 2-Methylpropanoyl-CoA + Enzyme N6-(dihydrolipoyl)lysine <=> CoA + [Dihydrolipoyllysine-residue (2-methylpropanoyl)transferase] S-(2-methylpropanoyl)dihydrolipoyllysine (R02662, EC 2.3.1.168). Catalysed by 2-oxoisovalerate dehydrogenase E2 component (dihydrolipoyl transacylase): EYB26_005421.
  (9Z,12Z,15Z)-Octadecatrienoic acid <=> Phosphatidylcholine. Phosphatidylcholine + H2O <=> 1-Acyl-sn-glycero-3-phosphocholine + (9Z,12Z,15Z)-Octadecatrienoic acid (R07859, EC 3.1.1.4). Catalysed by TAG lipase / steryl ester hydrolase / phospholipase A2 / LPA acyltransferase: EYB26_007869; cytosolic phospholipase A2: EYB26_007340, EYB26_007502.
  Phosphatidylcholine <=> Phosphatidate. Phosphatidylcholine + H2O <=> Phosphatidate + Choline (R01310, EC 3.1.4.4). Catalysed by phospholipase D1/2: EYB26_002324, EYB26_007384, EYB26_009099.
  Phenylpyruvate <=> 2-Hydroxyphenylacetate. Phenylpyruvate + Oxygen <=> 2-Hydroxyphenylacetate + CO2 (R01372, EC 1.13.11.27). Catalysed by 4-hydroxyphenylpyruvate dioxygenase: EYB26_001650, EYB26_004950.
  2-Phenylacetamide <=> Phenylacetic acid. 2-Phenylacetamide + H2O <=> Phenylacetic acid + Ammonia (R02540, EC 3.5.1.4). Catalysed by amidase: EYB26_000186, EYB26_001639, EYB26_002405, EYB26_002484, EYB26_006343, EYB26_006423, EYB26_006889, EYB26_008513, EYB26_008596, EYB26_009576.
  2,5-Dihydroxybenzoate <=> Maleylpyruvate. 2,5-Dihydroxybenzoate + Oxygen <=> Maleylpyruvate (R02656, EC 1.13.11.4). Catalysed by gentisate 1,2-dioxygenase: EYB26_000630.
  3-Fumarylpyruvate <=> Fumarate + Pyruvate. 3-Fumarylpyruvate + H2O <=> Fumarate + Pyruvate (R01085, EC 3.7.1.5). Catalysed by acylpyruvate hydrolase: EYB26_009875.
  Phenylacetic acid <=> 2-Hydroxyphenylacetate. Phenylacetic acid + [Reduced NADPH---hemoprotein reductase] + Oxygen <=> 2-Hydroxyphenylacetate + [Oxidized NADPH---hemoprotein reductase] + H2O (R05487, EC 1.14.14.54). Catalysed by phenylacetate 2-hydroxylase: EYB26_004635, EYB26_004836, EYB26_006692.
  L-Phenylalanine <=> 2-Phenylacetamide. L-Phenylalanine + Oxygen <=> 2-Phenylacetamide + CO2 (R00698, EC 1.11.1.21). Catalysed by catalase-peroxidase: EYB26_006393.
  L-Phenylalanine <=> Phenethylamine. L-Phenylalanine <=> Phenethylamine + CO2 (R00699, EC 4.1.1.28). Catalysed by aromatic-L-amino-acid/L-tryptophan decarboxylase: EYB26_009175.
  L-Tyrosine + 3,4-Dihydroxy-L-phenylalanine <=> Dopaquinone. 3,4-Dihydroxy-L-phenylalanine + L-Tyrosine + Oxygen <=> Dopaquinone + 3,4-Dihydroxy-L-phenylalanine + H2O (R02078, EC 1.14.18.1). Catalysed by tyrosinase: EYB26_000106, EYB26_005676, EYB26_006536.
  Mandelonitrile <=> Prunasin. Prunasin + H2O <=> Mandelonitrile + D-Glucose (R02558, EC 3.2.1.21). Catalysed by beta-glucosidase: EYB26_006071, EYB26_007968; beta-glucosidase: EYB26_000903, EYB26_002102, EYB26_002210, EYB26_002647, EYB26_004290, EYB26_006672, EYB26_007058, EYB26_009962.
  Prunasin <=> Amygdalin. Prunasin + D-Glucose <=> Amygdalin + H2O (R02985, EC 3.2.1.21). Catalysed by beta-glucosidase: EYB26_006071, EYB26_007968; beta-glucosidase: EYB26_000903, EYB26_002102, EYB26_002210, EYB26_002647, EYB26_004290, EYB26_006672, EYB26_007058, EYB26_009962.
  Quercetin <=> Isoquercitrin. Isoquercitrin + H2O <=> Quercetin + beta-D-Glucose (R13065, EC 3.2.1.21). Catalysed by beta-glucosidase: EYB26_000903, EYB26_002102, EYB26_002210, EYB26_002647, EYB26_004290, EYB26_006672, EYB26_007058, EYB26_009962.
  4-Coumaryl alcohol <=> p-Hydroxyphenyl lignin (R04007, EC 1.11.1.21). Catalysed by catalase-peroxidase: EYB26_006393.
  Coniferyl alcohol <=> Guaiacyl lignin (R02596, EC 1.11.1.21). Catalysed by catalase-peroxidase: EYB26_006393.
  Sinapyl alcohol <=> Syringyl lignin (R03919, EC 1.11.1.21). Catalysed by catalase-peroxidase: EYB26_006393.
  D-Ribulose 5-phosphate <=> D-Ribulose. ATP + D-Ribulose <=> ADP + D-Ribulose 5-phosphate (R01526, EC 2.7.1.47). Catalysed by D-ribulokinase: EYB26_004658.
  GMP <=> GDP. GDP + H2O <=> GMP + Orthophosphate (R00328, EC 3.6.1.5). Catalysed by Golgi apyrase: EYB26_001802.
  GDP <=> GTP. GTP + H2O <=> GDP + Orthophosphate (R00335, EC 3.6.1.5). Catalysed by Golgi apyrase: EYB26_001802.
  Guanosine 3'-diphosphate 5'-triphosphate <=> Guanosine 3',5'-bis(diphosphate). Guanosine 3'-diphosphate 5'-triphosphate + H2O <=> Guanosine 3',5'-bis(diphosphate) + Orthophosphate (R03409, EC 3.6.1.11). Catalysed by exopolyphosphatase: EYB26_004257.
  GDP <=> GTP. GTP + Pyruvate <=> GDP + Phosphoenolpyruvate (R00430, EC 2.7.1.40). Catalysed by pyruvate kinase: EYB26_007920.
  GTP <=> 3',5'-Cyclic GMP. GTP <=> 3',5'-Cyclic GMP + Diphosphate (R00434, EC 4.6.1.1). Catalysed by adenylate cyclase: EYB26_005837.
  3',5'-Cyclic GMP <=> GMP. 3',5'-Cyclic GMP + H2O <=> GMP (R01234, EC 3.1.4.17). Catalysed by 3',5'-cyclic-nucleotide phosphodiesterase: EYB26_008329.
  Xanthosine <=> Xanthine. Xanthosine + Orthophosphate <=> Xanthine + alpha-D-Ribose 1-phosphate (R02297, EC 2.4.2.1). Catalysed by purine-nucleoside phosphorylase: EYB26_009622.
  1,7-Dimethylxanthine <=> 1,7-Dimethyluric acid. 1,7-Dimethylxanthine + Oxygen + H2O <=> 1,7-Dimethyluric acid + Hydrogen peroxide (R07977, EC 1.17.3.2). Catalysed by xanthine dehydrogenase/oxidase: EYB26_005287.
  dGTP <=> dGMP. dGTP + H2O <=> dGMP + Diphosphate (R01855, EC 3.6.1.-). Catalysed by XTP/dITP diphosphohydrolase: EYB26_004670, EYB26_005802.
  Deoxyguanosine <=> dGMP. dGMP + H2O <=> Deoxyguanosine + Orthophosphate (R01968, EC 3.1.3.89). Catalysed by 5'-deoxynucleotidase: EYB26_003688.
  Deoxyguanosine <=> Guanine. Deoxyguanosine + Orthophosphate <=> Guanine + 2-Deoxy-D-ribose 1-phosphate (R01969, EC 2.4.2.1). Catalysed by purine-nucleoside phosphorylase: EYB26_009622.
  Dihydrofolate <=> Folate. Dihydrofolate + NAD+ <=> Folate + NADH + H+ (R02235, EC 1.5.1.3). Catalysed by dihydrofolate reductase: EYB26_005772.
  Folate <=> Tetrahydrofolate. Tetrahydrofolate + 2 NAD+ <=> Folate + 2 NADH + 2 H+ (R00937, EC 1.5.1.3). Catalysed by dihydrofolate reductase: EYB26_005772.
  5,10-Methylenetetrahydrofolate <=> 5-Methyltetrahydrofolate. 5-Methyltetrahydrofolate + NADP+ <=> 5,10-Methylenetetrahydrofolate + NADPH + H+ (R01224, EC 1.5.1.53). Catalysed by methylenetetrahydrofolate reductase (NADPH): EYB26_003580, EYB26_004262.
  Folinic acid <=> 5,10-Methenyltetrahydrofolate. ATP + Folinic acid + H+ <=> ADP + Orthophosphate + 5,10-Methenyltetrahydrofolate (R02301, EC 6.3.3.2). Catalysed by 5-formyltetrahydrofolate cyclo-ligase: EYB26_003660.
  Tetrahydrofolate <=> 10-Formyltetrahydrofolate. L-Methionyl-tRNA + 10-Formyltetrahydrofolate <=> Tetrahydrofolate + N-Formylmethionyl-tRNA (R03940, EC 2.1.2.9). Catalysed by methionyl-tRNA formyltransferase: EYB26_001126.
  Tetrahydrofolate <=> 5,10-Methenyltetrahydrofolate. 5'-Phosphoribosylglycinamide + 5,10-Methenyltetrahydrofolate + H2O <=> 5'-Phosphoribosyl-N-formylglycinamide + Tetrahydrofolate (R04326, EC 2.1.2.2). Catalysed by phosphoribosylglycinamide formyltransferase: EYB26_003514.
  Folate <=> Tetrahydrofolate. Tetrahydrofolate + 2 NADP+ <=> Folate + 2 NADPH + 2 H+ (R00940, EC 1.5.1.3). Catalysed by dihydrofolate reductase: EYB26_005772.
  Dihydrofolate <=> Folate. Dihydrofolate + NADP+ <=> Folate + NADPH + H+ (R02236, EC 1.5.1.3). Catalysed by dihydrofolate reductase: EYB26_005772.
  Thiosulfate <=> Sulfite. Thiosulfate + Cyanide ion <=> Sulfite + Thiocyanate (R01931, EC 2.8.1.1). Catalysed by thiosulfate/3-mercaptopyruvate sulfurtransferase: EYB26_000100, EYB26_002586.
  Sulfate <=> Adenylyl sulfate. ADP + Sulfate <=> Orthophosphate + Adenylyl sulfate (R00530, EC 2.7.7.5). Catalysed by sulfate adenylyltransferase (ADP) / ATP adenylyltransferase: EYB26_007738.
  Adenylyl sulfate <=> P1,P4-Bis(5'-adenosyl)tetraphosphate. Adenylyl sulfate + ATP <=> Sulfate + P1,P4-Bis(5'-adenosyl)tetraphosphate (R01618, EC 2.7.7.53). Catalysed by sulfate adenylyltransferase (ADP) / ATP adenylyltransferase: EYB26_007738.
  ADP <=> AMP. ADP + H2O <=> AMP + Orthophosphate (R00122, EC 3.6.1.5). Catalysed by Golgi apyrase: EYB26_001802.
  AMP <=> Adenosine. ATP + Adenosine <=> ADP + AMP (R00185, EC 2.7.1.20). Catalysed by adenosine kinase: EYB26_002169.
  Adenosine <=> Adenine. Adenosine + Orthophosphate <=> Adenine + alpha-D-Ribose 1-phosphate (R01561, EC 2.4.2.1). Catalysed by purine-nucleoside phosphorylase: EYB26_009622.
  AMP <=> Adenine. AMP + Diphosphate <=> Adenine + 5-Phospho-alpha-D-ribose 1-diphosphate (R00190, EC 2.4.2.7). Catalysed by adenine phosphoribosyltransferase: EYB26_009578.
  P1,P4-Bis(5'-adenosyl)tetraphosphate <=> ADP. ADP + ATP <=> Orthophosphate + P1,P4-Bis(5'-adenosyl)tetraphosphate (R00126, EC 2.7.7.53). Catalysed by sulfate adenylyltransferase (ADP) / ATP adenylyltransferase: EYB26_007738.
  ATP <=> 3',5'-Cyclic AMP. ATP <=> 3',5'-Cyclic AMP + Diphosphate (R00089, EC 4.6.1.1). Catalysed by adenylate cyclase: EYB26_005837.
  3',5'-Cyclic AMP <=> AMP. 3',5'-Cyclic AMP + H2O <=> AMP (R00191, EC 3.1.4.17). Catalysed by 3',5'-cyclic-nucleotide phosphodiesterase: EYB26_008329.
  dATP <=> dADP. dATP + Pyruvate <=> dADP + Phosphoenolpyruvate (R01138, EC 2.7.1.40). Catalysed by pyruvate kinase: EYB26_007920.
  dADP <=> dAMP. ATP + dAMP <=> ADP + dADP (R01547, EC 2.7.4.3). Catalysed by adenylate kinase: EYB26_006938; adenylate kinase: EYB26_004669.
  dAMP <=> Deoxyadenosine. dAMP + H2O <=> Deoxyadenosine + Orthophosphate (R02088, EC 3.1.3.89). Catalysed by 5'-deoxynucleotidase: EYB26_003688.
  Deoxyadenosine <=> Deoxyinosine. Deoxyadenosine + H2O <=> Deoxyinosine + Ammonia (R02556, EC 3.5.4.4). Catalysed by adenosine deaminase: EYB26_003827; adenosine deaminase CECR1: EYB26_003848.
  Deoxyadenosine <=> Adenine. Deoxyadenosine + Orthophosphate <=> Adenine + 2-Deoxy-D-ribose 1-phosphate (R02557, EC 2.4.2.1). Catalysed by purine-nucleoside phosphorylase: EYB26_009622.
  Sulfite <=> Sulfate. Sulfite + Oxygen + H2O <=> Sulfate + Hydrogen peroxide (R00533, EC 1.8.3.1). Catalysed by sulfite oxidase: EYB26_004180.
  Hydrogen sulfide <=> S-Sulfanylglutathione. Hydrogen sulfide + Glutathione + Quinone <=> S-Sulfanylglutathione + Hydroquinone (R11929, EC 1.8.5.8). Catalysed by eukaryotic sulfide quinone oxidoreductase: EYB26_009979.
  1-(5'-Phosphoribosyl)-5-amino-4-imidazolecarboxamide <=> 5-Amino-4-imidazolecarboxyamide. 1-(5'-Phosphoribosyl)-5-amino-4-imidazolecarboxamide + Diphosphate <=> 5-Amino-4-imidazolecarboxyamide + 5-Phospho-alpha-D-ribose 1-diphosphate (R04378, EC 2.4.2.7). Catalysed by adenine phosphoribosyltransferase: EYB26_009578.
  Hypoxanthine <=> Adenine. Adenine + H2O <=> Hypoxanthine + Ammonia (R01244, EC 3.5.4.2). Catalysed by adenine deaminase: EYB26_001366.
  Hypoxanthine <=> Deoxyinosine. Deoxyinosine + Orthophosphate <=> Hypoxanthine + 2-Deoxy-D-ribose 1-phosphate (R02748, EC 2.4.2.1). Catalysed by purine-nucleoside phosphorylase: EYB26_009622.
  Dimethylallyl diphosphate <=> tRNA containing 6-isopentenyladenosine. Dimethylallyl diphosphate + tRNA adenine <=> Diphosphate + tRNA containing 6-isopentenyladenosine (R01122, EC 2.5.1.75). Catalysed by tRNA dimethylallyltransferase: EYB26_009649.
  3-Methyl-2-oxobutanoic acid <=> [Dihydrolipoyllysine-residue (2-methylpropanoyl)transferase] S-(2-methylpropanoyl)dihydrolipoyllysine. 3-Methyl-2-oxobutanoic acid + Enzyme N6-(lipoyl)lysine <=> [Dihydrolipoyllysine-residue (2-methylpropanoyl)transferase] S-(2-methylpropanoyl)dihydrolipoyllysine + CO2 (R01701, EC 1.2.4.4). Catalysed by 2-oxoisovalerate dehydrogenase E1 component subunit alpha: EYB26_002634; 2-oxoisovalerate dehydrogenase E1 component subunit beta: EYB26_001646.
  2-Oxobutanoate <=> 2-(alpha-Hydroxypropyl)thiamine diphosphate. 2-Oxobutanoate + Thiamin diphosphate <=> 2-(alpha-Hydroxypropyl)thiamine diphosphate + CO2 (R10996, EC 1.2.4.4). Catalysed by 2-oxoisovalerate dehydrogenase E1 component subunit alpha: EYB26_002634; 2-oxoisovalerate dehydrogenase E1 component subunit beta: EYB26_001646.

This pathway is Metabolic pathways - Talaromyces marneffei.
KEGG pathway tmf01100
